# De Novo Triacylglycerol Biosynthesis TG(15:0/18:3(6Z,9Z,12Z)/15:0) (SMP0151614)

Organism: Bos taurus
Category: Metabolite Pathway / Metabolic
Propagated by homology from SMP0017328

## Summary
A triglyceride (TG, triacylglycerol, TAG, or triacylglyceride) is an ester derived from glycerol and three fatty acids. Triglycerides are the main constituents of body fat in humans and other animals, as well as vegetable fat. They are also present in the blood to enable the bidirectional transference of adipose fat and blood glucose from the liver, and are a major component of human skin oils. (Wikipedia) De novo biosynthesis of triglycerides is also known as the phosphatidic acid pathway, and it is mainly associated with the liver and adipose tissue. All membrane-localized enzymes are coloured dark green in the image. First, dihydroxyacetone phosphate (or glycerone phosphate) from glycolysis is used by the cytosolic enzyme glycerol-3-phosphate dehydrogenase [NAD(+)] to synthesize sn-glycerol 3-phosphate. Second, the mitochondrial outer membrane enzyme glycerol-3-phosphate acyltransferase esterifies an acyl-group to the sn-1 position of sn-glycerol 3-phosphate to form 1-acyl-sn-glycerol 3-phosphate (lysophosphatidic acid or LPA). The next three steps are localized to the endoplasmic reticulum membrane. The enzyme 1-acyl-sn-glycerol-3-phosphate acyltransferase converts LPA into phosphatidic acid (1,2-diacyl-sn-glycerol 3-phosphate) by esterifying an acyl-group to the sn-2 position of the glycerol backbone. Next, magnesium-dependent phosphatidate phosphatase catalyzes the conversion of phosphatidic acid into diacylglycerol. Last, the enzyme diacylglycerol O-acyltransferase synthesizes triacylglycerol from diacylglycerol and a fatty acyl-CoA.

## Reactions among these elements
1. Dihydroxyacetone phosphate + NADH => Glycerol 3-phosphate + NAD; catalysed by Glycerol-3-phosphate dehydrogenase [NAD(+)], cytoplasmic (GPD1)
2. Pentadecanoyl-CoA + Glycerol 3-phosphate => Coenzyme A + LysoPA(15:0/0:0); catalysed by Glycerol-3-phosphate acyltransferase (GNPAT), glycerol-3-phosphate acyltransferase
3. LysoPA(15:0/0:0) + γ-Linolenoyl-CoA => Coenzyme A + PA(15:0/18:3(6Z,9Z,12Z)); catalysed by 1-Acyl-sn-glycerol-3-phosphate acyltransferase (AGPAT1)
4. PA(15:0/18:3(6Z,9Z,12Z)) + Water => DG(15:0/18:3(6Z,9Z,12Z)/0:0) + Phosphate; catalysed by Phosphatidate phosphatase
5. DG(15:0/18:3(6Z,9Z,12Z)/0:0) + Pentadecanoyl-CoA => TG(15:0/18:3(6Z,9Z,12Z)/15:0) + Coenzyme A; catalysed by Diacylglycerol O-acyltransferase

## Proteins
Glycerol-3-phosphate dehydrogenase [NAD(+)], cytoplasmic (GPD1, Q5EA88)

## Metabolites
Coenzyme A; DG(15:0/18:3(6Z,9Z,12Z)/0:0); Dihydroxyacetone phosphate; Glycerol 3-phosphate; Hydrogen Ion; LysoPA(15:0/0:0); NAD; NADH; PA(15:0/18:3(6Z,9Z,12Z)); Pentadecanoyl-CoA; Phosphate; TG(15:0/18:3(6Z,9Z,12Z)/15:0); Water; γ-Linolenoyl-CoA

## References
PMID 16305752, PMID 16276094, PMID 11860120, PMID 19393038, PMID 11827942, PMID 12077321